AGORA2 Staphylococcus aureus subsp aureus 21193: Citric acid cycle
Organism: Staphylococcus aureus subsp aureus 21193
21 reactions and 21 genes.

1. aconitase (half-reaction A, Citrate hydro-lyase) (ACONTa), EC 4.2.1.3
   Citrate <=> cis-Aconitate + Water  (cytosol)
   Genes: SA21193_RS04215 and unknown gene

2. aconitase (half-reaction B, Isocitrate hydro-lyase) (ACONTb), EC 4.2.1.3
   cis-Aconitate + Water <=> Isocitrate  (cytosol)
   Genes: SA21193_RS04215 and unknown gene

3. isocitrate dehydrogenase NAD irreversible (ICDHxi)
   Isocitrate + Nicotinamide adenine dinucleotide => 2-Oxoglutarate + Carbon dioxide + Nicotinamide adenine dinucleotide - reduced  (cytosol)

4. 2-oxoglutarate synthase (rev) (OOR2r), EC 1.2.7.3
   Carbon dioxide + Reduced ferredoxin + Succinyl-CoA <=> 2-Oxoglutarate + Coenzyme A + Oxidized ferredoxin + proton  (cytosol)
   Genes: 904726.3.187_15.peg or 904726.3.188_14.peg

5. 2-oxoglutarate dehydrogenase (r0163c), EC 1.2.4.2
   2-Oxoglutarate + proton + Thiamine diphosphate => 3-Carboxy-1-hydroxypropyl-ThPP + Carbon dioxide  (cytosol)
   Genes: 904726.3.269_12.peg or 904726.3.270_11.peg

6. 3-Carboxy-1-hydroxypropyl-ThPP:lipoamide (3CARLPDH), EC 1.2.4.2
   3-Carboxy-1-hydroxypropyl-ThPP + lipoamide <=> S-Succinyldihydrolipoamide + Thiamine diphosphate  (cytosol)
   Genes: 904726.3.269_12.peg or 904726.3.270_11.peg

7. Isocitrate Dehydrogenase (NADP) (ICDHy), EC 1.1.1.42
   Isocitrate + Nicotinamide adenine dinucleotide phosphate => 2-Oxoglutarate + Carbon dioxide + Nicotinamide adenine dinucleotide phosphate - reduced  (cytosol)
   Genes: 904726.3.421_7.peg

8. Oxaloacetate synthase, reversible (OAASr), EC 2.3.3.1, 2.3.3.3, 4.1.3.7
   Citrate + Coenzyme A + proton <=> Acetyl-CoA + Water + Oxaloacetate  (cytosol)
   Genes: 904726.3.422.peg

9. Malate Dehydrogenase (MDH), EC 1.1.1.299, 1.1.1.37
   L-malate + Nicotinamide adenine dinucleotide <=> proton + Nicotinamide adenine dinucleotide - reduced + Oxaloacetate  (cytosol)
   Genes: 904726.3.1952_38.peg

10. phosphoenolpyruvate carboxykinase (PPCK), EC 4.1.1.49
   ATP + Oxaloacetate => ADP + Carbon dioxide + Phosphoenolpyruvate  (cytosol)
   Genes: 904726.3.512_20.peg

11. succinate dehyrdogenase (SUCD4), EC 1.3.99.1
   Flavin adenine dinucleotide reduced + Ubiquinone-8 <=> Flavin adenine dinucleotide oxidized + Ubiquinol-8  (cytosol)
   Genes: (SA21193_RS16850 and SA21193_RS16845) or SA21193_RS16855

12. fumarate reductase (FRD7), EC 1.3.99.1
   Fumarate + Ubiquinol-8 => Ubiquinone-8 + Succinate  (cytosol)

13. succinate dehydrogenase (SUCD1), EC 1.3.5.2
   Flavin adenine dinucleotide oxidized + Succinate <=> Flavin adenine dinucleotide reduced + Fumarate  (cytosol)
   Genes: SA21193_RS16850 and SA21193_RS16855 and SA21193_RS16845

14. Fumarase (FUM), EC 4.2.1.2
   Fumarate + Water <=> L-malate  (cytosol)
   Genes: 904726.3.561_36.peg

15. (S)-Malate:FAD oxidoreductase, irreversible (MALFADOi)
   Flavin adenine dinucleotide oxidized + L-malate => Flavin adenine dinucleotide reduced + Oxaloacetate  (cytosol)
   Genes: SA21193_RS13835 or SA21193_RS12565

16. Malate dehydrogenase (ubiquinone 8 as acceptor) (MDH2), EC 1.1.5.4
   L-malate + Ubiquinone-8 => Oxaloacetate + Ubiquinol-8  (cytosol)
   Genes: 904726.3.1721_40.peg

17. Malate dehydrogenase (menaquinone 8 as acceptor) (MDH3), EC 1.1.5.4
   L-malate + Menaquinone 8 => Menaquinol 8 + Oxaloacetate  (cytosol)
   Genes: 904726.3.1721_40.peg

18. succinate dehydrogenase (irreversible) (SUCDi), EC 1.3.5.2
   Ubiquinone-8 + Succinate => Fumarate + Ubiquinol-8  (cytosol)
   Genes: 904726.3.2528_28.peg or 904726.3.2529_27.peg or 904726.3.2530_32.peg

19. succinate dehydrogenase (irreversible) (menaquinone8) (SUCDimq)
   Menaquinone 8 + Succinate => Fumarate + Menaquinol 8  (cytosol)
   Genes: 904726.3.2528_28.peg or 904726.3.2529_27.peg or 904726.3.2530_32.peg

20. succinyl-CoA synthetase (ADP-forming) (SUCOAS), EC 6.2.1.5
   ATP + Coenzyme A + Succinate <=> ADP + hydrogenphosphate + Succinyl-CoA  (cytosol)
   Genes: 904726.3.230_20.peg or 904726.3.231_21.peg

21. succinyl-CoA:enzyme N6-(dihydrolipoyl)lysine S-succinyltransferase, irreversible (r0556ci)
   dihydrolipoamide + Succinyl-CoA => S-Succinyldihydrolipoamide + Coenzyme A  (cytosol)
   Genes: 904726.3.269_12.peg or 904726.3.270_11.peg

Genes: 904726.3.269_12.peg, 904726.3.270_11.peg, SA21193_RS04215, 904726.3.561_36.peg, 904726.3.421_7.peg, SA21193_RS13835, SA21193_RS12565, 904726.3.1952_38.peg, 904726.3.1721_40.peg, 904726.3.422.peg, 904726.3.187_15.peg, 904726.3.188_14.peg, 904726.3.512_20.peg, SA21193_RS16850, SA21193_RS16855, SA21193_RS16845, 904726.3.2528_28.peg, 904726.3.2529_27.peg, 904726.3.2530_32.peg, 904726.3.230_20.peg, 904726.3.231_21.peg